One subsystem of S1SBMLmodel (MolecularBioinformatics/NAD-GSMM), a genome-scale metabolic model of Homo sapiens: 32 reactions and 3 genes.

- Acetyl-CoA + ATP + HCO3- → ADP + H + Orthophosphate + Malonyl-CoA in the unknownCompartment1. ACCOAC ATP + Acetyl-CoA + HCO3- --> ADP + Orthophosphate + Malonyl-CoA (EC 6.4.1.2), encoded by ACACA or ACACB.
- Malonyl-CoA + acyl carrier protein ⇌ CoA + Malonyl-[acyl-carrier protein] in the unknownCompartment1. MCOATA Malonyl-CoA + Acyl-carrier protein --> CoA + Malonyl-[acyl-carrier protein] (EC 2.3.1.39), encoded by FASN.
- H + Malonyl-[acyl-carrier protein] + Acetyl-ACP → CO2 + acyl carrier protein + Acetoacetyl-ACP in the unknownCompartment1. r0678 Acetyl-[acyl-carrier protein] + Malonyl-[acyl-carrier protein] --> Acetoacetyl-[acp] + CO2 + Acyl-carrier protein (EC 2.3.1.85), encoded by FASN.
- Acetyl-CoA + acyl carrier protein → CoA + Acetyl-ACP in the unknownCompartment1. ACOATA Acetyl-CoA + Acyl-carrier protein --> CoA + Acetyl-[acyl-carrier protein] (EC 2.3.1.38), encoded by FASN.
- NADP + (R)-3-Hydroxybutanoyl-ACP ⇌ H + NADPH + Acetoacetyl-ACP in the unknownCompartment1. r0691 (3R)-3-Hydroxybutanoyl-[acyl-carrier protein] + NADP+ --> Acetoacetyl-[acp] + NADPH + H+ (EC 2.3.1.85), encoded by FASN.
- H + Malonyl-[acyl-carrier protein] + Butyryl-ACP → CO2 + acyl carrier protein + 3-Oxohexanoyl-ACP in the unknownCompartment1. r0760 Butyryl-[acp] + Malonyl-[acyl-carrier protein] --> 3-Oxohexanoyl-[acp] + CO2 + Acyl-carrier protein (EC 2.3.1.85), encoded by FASN.
- NADP + D-3-Hydroxyhexanoyl-ACP ⇌ H + NADPH + 3-Oxohexanoyl-ACP in the unknownCompartment1. r0761 (R)-3-Hydroxyhexanoyl-[acp] + NADP+ --> 3-Oxohexanoyl-[acp] + NADPH + H+ (EC 2.3.1.85), encoded by FASN.
- H + Malonyl-[acyl-carrier protein] + Hexanoyl-ACP → CO2 + acyl carrier protein + 3-Oxooctanoyl-ACP in the unknownCompartment1. r0764 Hexanoyl-[acp] + Malonyl-[acyl-carrier protein] --> 3-Oxooctanoyl-[acp] + CO2 + Acyl-carrier protein (EC 2.3.1.85), encoded by FASN.
- NADP + (R)-3-Hydroxyoctanoyl-ACP ⇌ H + NADPH + 3-Oxooctanoyl-ACP in the unknownCompartment1. r0694 (3R)-3-Hydroxyoctanoyl-[acyl-carrier protein] + NADP+ --> 3-Oxooctanoyl-[acp] + NADPH + H+ (EC 2.3.1.85), encoded by FASN.
- H + Malonyl-[acyl-carrier protein] + Octanoyl-ACP → CO2 + acyl carrier protein + 3-Oxodecanoyl-ACP in the unknownCompartment1. r0766 Octanoyl-[acp] + Malonyl-[acyl-carrier protein] --> 3-Oxodecanoyl-[acp] + CO2 + Acyl-carrier protein (EC 2.3.1.85), encoded by FASN.
- NADP + (R)-3-Hydroxydecanoyl-ACP ⇌ H + NADPH + 3-Oxodecanoyl-ACP in the unknownCompartment1. r0692 (3R)-3-Hydroxydecanoyl-[acyl-carrier protein] + NADP+ --> 3-Oxodecanoyl-[acp] + NADPH (EC 2.3.1.85), encoded by FASN.
- H + Malonyl-[acyl-carrier protein] + Decanoyl-ACP → CO2 + acyl carrier protein + 3-Oxododecanoyl-ACP in the unknownCompartment1. r0768 Decanoyl-[acp] + Malonyl-[acyl-carrier protein] --> 3-Oxododecanoyl-[acp] + CO2 + Acyl-carrier protein (EC 2.3.1.85), encoded by FASN.
- NADP + D-3-Hydroxydodecanoyl-ACP ⇌ H + NADPH + 3-Oxododecanoyl-ACP in the unknownCompartment1. r0769 (R)-3-Hydroxydodecanoyl-[acp] + NADP+ --> 3-Oxododecanoyl-[acp] + NADPH + H+ (EC 2.3.1.85), encoded by FASN.
- H + Malonyl-[acyl-carrier protein] + Dodecanoyl-ACP → CO2 + acyl carrier protein + 3-Oxotetradecanoyl-ACP in the unknownCompartment1. r0713 Dodecanoyl-[acyl-carrier protein] + Malonyl-[acyl-carrier protein] --> 3-Oxotetradecanoyl-[acp] + CO2 + Acyl-carrier protein (EC 2.3.1.85), encoded by FASN.
- NADP + (R)-3-Hydroxytetradecanoyl-ACP ⇌ NADPH + 3-Oxotetradecanoyl-ACP in the unknownCompartment1. r0701 (3R)-3-Hydroxytetradecanoyl-[acyl-carrier protein] + NADP+ --> 3-Oxotetradecanoyl-[acp] + NADPH + H+ (EC 2.3.1.85), encoded by FASN.
- H + Malonyl-[acyl-carrier protein] + Myristoyl-ACP → CO2 + acyl carrier protein + 3-Oxohexadecanoyl-ACP in the unknownCompartment1. r0772 Tetradecanoyl-[acp] + Malonyl-[acyl-carrier protein] --> 3-Oxohexadecanoyl-[acp] + CO2 + Acyl-carrier protein (EC 2.3.1.85), encoded by FASN.
- NADP + (R)-3-Hydroxypalmitoyl-ACP ⇌ H + NADPH + 3-Oxohexadecanoyl-ACP in the unknownCompartment1. r0696 (3R)-3-Hydroxypalmitoyl-[acyl-carrier protein] + NADP+ --> 3-Oxohexadecanoyl-[acp] + NADPH + H+ (EC 2.3.1.85), encoded by FASN.
- (R)-3-Hydroxybutanoyl-ACP ⇌ H2O + But-2-enoyl-ACP in the unknownCompartment1. r0681 3R)-3-Hydroxybutanoyl-[acyl-carrier protein] --> But-2-enoyl-[acyl-carrier protein] + H2O (EC 2.3.1.85), encoded by FASN.
- NADP + Butyryl-ACP ⇌ H + NADPH + But-2-enoyl-ACP in the unknownCompartment1. r0682 Butyryl-[acp] + NADP+ --> But-2-enoyl-[acyl-carrier protein] + NADPH + H+ (EC 2.3.1.85), encoded by FASN.
- D-3-Hydroxyhexanoyl-ACP ⇌ H2O + (2E)-Hexenoyl-ACP in the unknownCompartment1. r0762 (R)-3-Hydroxyhexanoyl-[acp] --> trans-Hex-2-enoyl-[acp] + H2O (EC 2.3.1.85), encoded by FASN.
- NADP + Hexanoyl-ACP ⇌ H + NADPH + (2E)-Hexenoyl-ACP in the unknownCompartment1. r0763 Hexanoyl-[acp] + NADP+ --> trans-Hex-2-enoyl-[acp] + NADPH + H+ (EC 2.3.1.85), encoded by FASN.
- (R)-3-Hydroxyoctanoyl-ACP ⇌ H2O + (2E)-Octenoyl-ACP in the unknownCompartment1. r0695 (3R)-3-Hydroxyoctanoyl-[acyl-carrier protein] --> trans-Oct-2-enoyl-[acp] + H2O (EC 2.3.1.85), encoded by FASN.
- NADP + Octanoyl-ACP ⇌ H + NADPH + (2E)-Octenoyl-ACP in the unknownCompartment1. r0765 Octanoyl-[acp] + NADP+ --> trans-Oct-2-enoyl-[acp] + NADPH + H+ (EC 2.3.1.85), encoded by FASN.
- (R)-3-Hydroxydecanoyl-ACP ⇌ H2O + (2E)-Decenoyl-ACP in the unknownCompartment1. r0693 (3R)-3-Hydroxydecanoyl-[acyl-carrier protein] --> trans-Dec-2-enoyl-[acp] + H2O (EC 2.3.1.85), encoded by FASN.
- NADP + Decanoyl-ACP ⇌ H + NADPH + (2E)-Decenoyl-ACP in the unknownCompartment1. r0767 Decanoyl-[acp] + NADP+ --> trans-Dec-2-enoyl-[acp] + NADPH + H+ (EC 2.3.1.85), encoded by FASN.
- D-3-Hydroxydodecanoyl-ACP ⇌ H2O + (2E)-Dodecenoyl-ACP in the unknownCompartment1. r0770 (R)-3-Hydroxydodecanoyl-[acp] --> trans-Dodec-2-enoyl-[acp] + H2O (EC 2.3.1.85), encoded by FASN.
- NADP + Dodecanoyl-ACP ⇌ H + NADPH + (2E)-Dodecenoyl-ACP in the unknownCompartment1. r0712 Dodecanoyl-[acyl-carrier protein] + NADP+ --> trans-Dodec-2-enoyl-[acp] + NADPH + H+ (EC 2.3.1.85), encoded by FASN.
- (R)-3-Hydroxytetradecanoyl-ACP ⇌ H2O + (2E)-Tetradecenoyl-ACP in the unknownCompartment1. r0702 (3R)-3-Hydroxytetradecanoyl-[acyl-carrier protein] --> trans-Tetradec-2-enoyl-[acp] + H2O (EC 2.3.1.85), encoded by FASN.
- NADP + Myristoyl-ACP ⇌ H + NADPH + (2E)-Tetradecenoyl-ACP in the unknownCompartment1. r0771 Tetradecanoyl-[acp] + NADP+ --> trans-Tetradec-2-enoyl-[acp] + NADPH + H+ (EC 2.3.1.85), encoded by FASN.
- (R)-3-Hydroxypalmitoyl-ACP ⇌ H2O + (2E)-Hexadecenoyl-ACP in the unknownCompartment1. r0697 (3R)-3-Hydroxypalmitoyl-[acyl-carrier protein] --> trans-Hexadec-2-enoyl-[acp] + H2O (EC 2.3.1.85), encoded by FASN.
- NADP + Palmitoyl-ACP ⇌ H + NADPH + (2E)-Hexadecenoyl-ACP in the unknownCompartment1. r0773 Hexadecanoyl-[acp] + NADP+ --> trans-Hexadec-2-enoyl-[acp] + NADPH + H+ (EC 2.3.1.85), encoded by FASN.
- H2O + Palmitoyl-ACP → H + Hexadecanoic acid + acyl carrier protein in the unknownCompartment1. FA160ACPH Hexadecanoyl-[acp] + H2O --> Acyl-carrier protein + Hexadecanoic acid (EC 3.1.2.14), encoded by FASN.

Genes: ACACA, ACACB, FASN

Subsystem: FA synthesis - cytosolic